One subsystem of Mergem of iYO844 translated to bigg (mergem v1.1.0) (felipeg210303/GEMcompare), a genome-scale metabolic model of an organism or community that the file does not name: 189 reactions and 197 genes.
The model file names no subsystems; reactions are grouped by the subsystem or pathway that their identifiers have in BiGG, VMH, KEGG or MetaCyc, so a group may be only a fragment of its pathway.

reaction | equation | compartment | EC | gene rule | PMID
fumarate transport in/out via proton symport | fum [extracellular] + h [extracellular] ⇌ fum [cytoplasm] + h [cytoplasm] | several | - | BG12075 or BG12951 | -
L-arginine transport in via proton symport | arg-L [extracellular] + h [extracellular] → arg-L [cytoplasm] + h [cytoplasm] | several | - | BG10624 or BG10933 or BG14154 | -
phosphate transport via ABC system | atp [cytoplasm] + h2o [cytoplasm] + pi [extracellular] → adp [cytoplasm] + h [cytoplasm] + 2 pi [cytoplasm] | several | - | BG11379 or BG11375 or BG11376 or BG11378 or BG11377 | -
L-glutamine transport via ABC system | atp [cytoplasm] + gln-L [extracellular] + h2o [cytoplasm] → adp [cytoplasm] + gln-L [cytoplasm] + h [cytoplasm] + pi [cytoplasm] | several | - | BG11186 or BG11187 or BG11185 or BG11485 or BG11487 or BG11488 or BG11486 | -
glycerol-3-phosphate transport in via proton symport | glyc3p [extracellular] + h [extracellular] → glyc3p [cytoplasm] + h [cytoplasm] | several | - | BG10645 | -
L-asparagine transport in via proton symport | asn-L [extracellular] + h [extracellular] → asn-L [cytoplasm] + h [cytoplasm] | several | - | - | -
3-aminobutyrate transport in via proton symport | 3amba [extracellular] + h [extracellular] → 3amba [cytoplasm] + h [cytoplasm] | several | - | BG11328 | -
beta-Alanine transport in via proton symport | ala-B [extracellular] + h [extracellular] → ala-B [cytoplasm] + h [cytoplasm] | several | - | BG11328 | -
4-aminobutyrate transport in via proton symport | 4abut [extracellular] + h [extracellular] → 4abut [cytoplasm] + h [cytoplasm] | several | - | BG11328 | -
arsenobetaine transport in via ABC system | arsenb [extracellular] + atp [cytoplasm] + h2o [cytoplasm] → adp [cytoplasm] + arsenb [cytoplasm] + h [cytoplasm] + pi [cytoplasm] | several | - | BG12637 or BG12638 or BG12640 or BG12639 or BG11370 or BG11372 or BG11371 | -
arsenobetaine transport in via proton symport | arsenb [extracellular] + h [extracellular] → arsenb [cytoplasm] + h [cytoplasm] | several | - | BG11958 | -
glycine betaine transport via ABC system | atp [cytoplasm] + glyb [extracellular] + h2o [cytoplasm] → adp [cytoplasm] + glyb [cytoplasm] + h [cytoplasm] + pi [cytoplasm] | several | - | BG12637 or BG12638 or BG12640 or BG12639 or BG11370 or BG11372 or BG11371 | -
Lactose transport out via ABC system | atp [cytoplasm] + h2o [cytoplasm] + lcts [extracellular] → adp [cytoplasm] + h [cytoplasm] + lcts [cytoplasm] + pi [cytoplasm] | several | - | BG12849 or BG12851 or BG12850 | -
Butanediol transport in/out via proton symport | btd-RR [extracellular] + h [extracellular] ⇌ btd-RR [cytoplasm] + h [cytoplasm] | several | - | - | -
diphosphate transport in via ABC system | atp [cytoplasm] + h2o [cytoplasm] + ppi [extracellular] → adp [cytoplasm] + h [cytoplasm] + pi [cytoplasm] + ppi [cytoplasm] | several | - | - | -
L-threonine transport in via proton symport | h [extracellular] + thr-L [extracellular] → h [cytoplasm] + thr-L [cytoplasm] | several | - | - | -
nitrate transport in via proton symport | h [extracellular] + no3 [extracellular] → h [cytoplasm] + no3 [cytoplasm] | several | - | BG11093 | -
ecotine transport in via ABC system | atp [cytoplasm] + ectoine [extracellular] + h2o [cytoplasm] → adp [cytoplasm] + ectoine [cytoplasm] + h [cytoplasm] + pi [cytoplasm] | several | - | BG12637 or BG12638 or BG12640 or BG12639 | -
Crotonobetaine transport in via ABC system | atp [cytoplasm] + ctbt [extracellular] + h2o [cytoplasm] → adp [cytoplasm] + ctbt [cytoplasm] + h [cytoplasm] + pi [cytoplasm] | several | - | BG12637 or BG12638 or BG12640 or BG12639 | -
gamma-butyrobetaine transport in via ABC system | atp [cytoplasm] + gbbtn [extracellular] + h2o [cytoplasm] → adp [cytoplasm] + gbbtn [cytoplasm] + h [cytoplasm] + pi [cytoplasm] | several | - | BG12637 or BG12638 or BG12640 or BG12639 | -
proline betaine transport in via ABC system | atp [cytoplasm] + h2o [cytoplasm] + prolb [extracellular] → adp [cytoplasm] + h [cytoplasm] + pi [cytoplasm] + prolb [cytoplasm] | several | - | BG11370 or BG11372 or BG11371 or BG12637 or BG12638 or BG12640 or BG12639 | -
choline sulfate transport in via ABC system | atp [cytoplasm] + chols [extracellular] + h2o [cytoplasm] → adp [cytoplasm] + chols [cytoplasm] + h [cytoplasm] + pi [cytoplasm] | several | - | BG12637 or BG12638 or BG12640 or BG12639 | -
choline transport via ABC system | atp [cytoplasm] + chol [extracellular] + h2o [cytoplasm] → adp [cytoplasm] + chol [cytoplasm] + h [cytoplasm] + pi [cytoplasm] | several | - | BG12635 or BG12634 or BG12636 or BG12633 or BG12637 or BG12638 or BG12640 or BG12639 | -
L-carnitine transport via ABC system | atp [cytoplasm] + crn [extracellular] + h2o [cytoplasm] → adp [cytoplasm] + crn [cytoplasm] + h [cytoplasm] + pi [cytoplasm] | several | - | BG12637 or BG12638 or BG12640 or BG12639 | -
galactarate transport in via proton symport | galctr-D [extracellular] + h [extracellular] → galctr-D [cytoplasm] + h [cytoplasm] | several | - | BG11160 | -
D-methionine transport via ABC system | atp [cytoplasm] + h2o [cytoplasm] + met-D [extracellular] → adp [cytoplasm] + h [cytoplasm] + met-D [cytoplasm] + pi [cytoplasm] | several | - | BG14013 or BG14015 or BG14014 or BG13887 or BG12604 or BG13886 or BG13884 or BG13885 | -
L-methionine transport via ABC system | atp [cytoplasm] + h2o [cytoplasm] + met-L [extracellular] → adp [cytoplasm] + h [cytoplasm] + met-L [cytoplasm] + pi [cytoplasm] | several | - | BG13887 or BG12604 or BG13886 or BG13884 or BG13885 or BG14013 or BG14015 or BG14014 | -
D-galactose transport in via proton symport | gal [extracellular] + h [extracellular] → gal [cytoplasm] + h [cytoplasm] | several | - | BG11907 | -
L-malate transport in via proton symport | h [extracellular] + mal-L [extracellular] → h [cytoplasm] + mal-L [cytoplasm] | several | - | BG12075 or BG12951 or BG12546 | -
citrate transport in via Zn complex | cit [extracellular] + h [extracellular] + zn2 [extracellular] → cit [cytoplasm] + h [cytoplasm] + zn2 [cytoplasm] | several | - | BG11832 | -
citrate transport in via Mn complex | cit [extracellular] + h [extracellular] + mn2 [extracellular] → cit [cytoplasm] + h [cytoplasm] + mn2 [cytoplasm] | several | - | BG11832 | -
citrate transport in via Ni complex | cit [extracellular] + h [extracellular] + ni2 [extracellular] → cit [cytoplasm] + h [cytoplasm] + ni2 [cytoplasm] | several | - | BG11832 | -
citrate transport in via Co complex | cit [extracellular] + cobalt2 [extracellular] + h [extracellular] → cit [cytoplasm] + cobalt2 [cytoplasm] + h [cytoplasm] | several | - | BG11832 | -
sulfate transport in via proton symport | h [extracellular] + so4 [extracellular] → h [cytoplasm] + so4 [cytoplasm] | several | - | BG11562 or BG13377 or BG12411 | -
isocitrate transport in/out via proton symport | h [extracellular] + icit [extracellular] ⇌ h [cytoplasm] + icit [cytoplasm] | several | - | BG11832 | -
galacturonate transport in via proton symport | galur [extracellular] + h [extracellular] → galur [cytoplasm] + h [cytoplasm] | several | - | BG13210 | -
glucuronate transport in via proton symport | glcur [extracellular] + h [extracellular] → glcur [cytoplasm] + h [cytoplasm] | several | - | BG13210 | -
Cys-Gly transport in via symport | cgly [extracellular] + h [extracellular] → cgly [cytoplasm] + h [cytoplasm] | several | - | - | -
Dipeptide transport via ABC system (cgly) | atp [cytoplasm] + cgly [extracellular] + h2o [cytoplasm] → adp [cytoplasm] + cgly [cytoplasm] + h [cytoplasm] + pi [cytoplasm] | several | - | BG10844 or BG10846 or BG10843 or BG10845 | -
glycerol transport in/out via diffusion reversible | glyc [cytoplasm] ⇌ glyc [extracellular] | several | - | BG10186 | -
Cobalamin uptake in via ABC transport | atp [cytoplasm] + cbl2 [extracellular] + h2o [cytoplasm] → adp [cytoplasm] + cbl2 [cytoplasm] + h [cytoplasm] + pi [cytoplasm] | several | - | BG14141 or BG14143 or BG14142 | -
Ferroxamine transport via ABC system | atp [cytoplasm] + ferxa [extracellular] + h2o [cytoplasm] → adp [cytoplasm] + ferxa [cytoplasm] + h [cytoplasm] + pi [cytoplasm] | several | - | BG11878 or BG11390 or BG11389 or BG11391 | -
manganese transport via ABC system | atp [cytoplasm] + h2o [cytoplasm] + mn2 [extracellular] → adp [cytoplasm] + h [cytoplasm] + mn2 [cytoplasm] + pi [cytoplasm] | several | - | BG13854 or BG13853 or BG13851 or BG13852 | -
D-alanine transport in via proton symport | ala-D [extracellular] + h [extracellular] → ala-D [cytoplasm] + h [cytoplasm] | several | - | BG11798 or BG12752 or BG13784 | -
succinate transporter in/out via proton symport | h [extracellular] + succ [extracellular] ⇌ h [cytoplasm] + succ [cytoplasm] | several | - | BG12951 or BG12075 | -
ethanol transport out via proton antiport | etoh [cytoplasm] + h [extracellular] → etoh [extracellular] + h [cytoplasm] | several | - | - | -
cadmium transport out via ABC system | atp [cytoplasm] + cd2 [cytoplasm] + h2o [cytoplasm] → adp [cytoplasm] + cd2 [extracellular] + h [cytoplasm] + pi [cytoplasm] | several | 3.6.3.3, 3.6.3.46 | BG14105 or BG13325 | -
Copper export via ATPase | atp [cytoplasm] + cu2 [cytoplasm] + h2o [cytoplasm] → adp [cytoplasm] + cu2 [extracellular] + h [cytoplasm] + pi [cytoplasm] | several | 3.6.3, 3.6.3.4 | BG12046 or BG14106 | -
D-mannose transport in via proton symport | h [extracellular] + man [extracellular] → h [cytoplasm] + man [cytoplasm] | several | - | BG13075 | -
Pantothenate reversible transport via proton symport | h [extracellular] + pnto-R [extracellular] ⇌ h [cytoplasm] + pnto-R [cytoplasm] | several | - | BG10577 | -
L-tryptophan transport in via proton symport | h [extracellular] + trp-L [extracellular] → h [cytoplasm] + trp-L [cytoplasm] | several | - | BG12983 | -
cytidine transport in via proton symport | cytd [extracellular] + h [extracellular] → cytd [cytoplasm] + h [cytoplasm] | several | - | BG10984 or BG14047 or BG11150 | -
D-gluconate transport via proton symport | glcn-D [extracellular] + h [extracellular] → glcn-D [cytoplasm] + h [cytoplasm] | several | - | BG13554 or BG10650 | -
glucarate transport in via proton symport | glcr [extracellular] + h [extracellular] → glcr [cytoplasm] + h [cytoplasm] | several | - | BG11160 | -
2-dehydro-3-deoxy-D-gluconate transport via proton symport, reversible | 2ddglcn [extracellular] + h [extracellular] ⇌ 2ddglcn [cytoplasm] + h [cytoplasm] | several | - | BG11399 | -
L-arabinose transport via proton symport | arab-L [extracellular] + h [extracellular] → arab-L [cytoplasm] + h [cytoplasm] | several | - | BG11907 | -
ferrichrome transport via ABC system | atp [cytoplasm] + ferrich [extracellular] + h2o [cytoplasm] → adp [cytoplasm] + ferrich [cytoplasm] + h [cytoplasm] + pi [cytoplasm] | several | - | BG10828 or BG11390 or BG11389 or BG11391 or BG12956 or BG12957 or BG12954 or BG12955 or BG12035 or BG12036 or BG12034 or BG12037 | -
Arsenate transporter | arsna [cytoplasm] → arsna [extracellular] | several | - | BG11303 | -
arsenite transporter via uniport | arsni2 [cytoplasm] → arsni2 [extracellular] | several | - | BG12148 or BG12527 or BG11303 | -
antimonite  transporter via uniport | antim [cytoplasm] → antim [extracellular] | several | - | BG11303 | -
guanine transport in via proton symport | gua [extracellular] + h [extracellular] → gua [cytoplasm] + h [cytoplasm] | several | - | BG12811 or BG13864 | -
guanosine transport via proton symport | gsn [extracellular] + h [extracellular] ⇌ gsn [cytoplasm] + h [cytoplasm] | several | - | BG12548 | -
riboflavin transport in/out via proton symport | h [extracellular] + ribflv [extracellular] ⇌ h [cytoplasm] + ribflv [cytoplasm] | several | - | - | -
Deoxyribose transport via ABC system | atp [cytoplasm] + drib [extracellular] + h2o [cytoplasm] → adp [cytoplasm] + drib [cytoplasm] + h [cytoplasm] + pi [cytoplasm] | several | - | BG10880 or BG10879 or BG10881 or BG10878 | -
thymidine transport in via proton symport | h [extracellular] + thymd [extracellular] → h [cytoplasm] + thymd [cytoplasm] | several | - | BG10984 or BG11150 or BG14047 | -
5-Methylthio-D-ribose transport in/out via proton symport | 5mtr [extracellular] + h [extracellular] ⇌ 5mtr [cytoplasm] + h [cytoplasm] | several | - | - | -
L-arginine transport via ABC system | arg-L [extracellular] + atp [cytoplasm] + h2o [cytoplasm] → adp [cytoplasm] + arg-L [cytoplasm] + h [cytoplasm] + pi [cytoplasm] | several | - | BG11728 or BG11727 or BG11729 | -
L-methionine S-oxide transport via ABC system | atp [cytoplasm] + h2o [cytoplasm] + metox [extracellular] → adp [cytoplasm] + h [cytoplasm] + metox [cytoplasm] + pi [cytoplasm] | several | - | BG14013 or BG14015 or BG14014 or BG13887 or BG12604 or BG13886 or BG13884 or BG13885 | -
L-arabinose transport via ABC system | arab-L [extracellular] + atp [cytoplasm] + h2o [cytoplasm] → adp [cytoplasm] + arab-L [cytoplasm] + h [cytoplasm] + pi [cytoplasm] | several | - | BG11912 or BG11911 or BG11910 | -
cytosine transport in via proton symport | csn [extracellular] + h [extracellular] → csn [cytoplasm] + h [cytoplasm] | several | - | BG12548 | -
deoxyadenosine transport in via proton symport | dad-2 [extracellular] + h [extracellular] → dad-2 [cytoplasm] + h [cytoplasm] | several | - | BG12548 | -
Dipeptide transport via ABC system (ala-asp) | ala-L-asp-L [extracellular] + atp [cytoplasm] + h2o [cytoplasm] → adp [cytoplasm] + ala-L-asp-L [cytoplasm] + h [cytoplasm] + pi [cytoplasm] | several | - | BG10844 or BG10843 or BG10846 or BG10845 | -
Dipeptide transport via ABC system (gly-glu) | atp [cytoplasm] + gly-glu-L [extracellular] + h2o [cytoplasm] → adp [cytoplasm] + gly-glu-L [cytoplasm] + h [cytoplasm] + pi [cytoplasm] | several | - | BG10844 or BG10846 or BG10843 or BG10845 | -
Dipeptide transport via ABC system (gly-met) | atp [cytoplasm] + gly-met-L [extracellular] + h2o [cytoplasm] → adp [cytoplasm] + gly-met-L [cytoplasm] + h [cytoplasm] + pi [cytoplasm] | several | - | BG10844 or BG10846 or BG10843 or BG10845 | -
Dipeptide transport via ABC system (met-ala) | atp [cytoplasm] + h2o [cytoplasm] + met-L-ala-L [extracellular] → adp [cytoplasm] + h [cytoplasm] + met-L-ala-L [cytoplasm] + pi [cytoplasm] | several | - | BG10844 or BG10843 or BG10846 or BG10845 | -
Dipeptide transport via ABC system (gly-asp) | atp [cytoplasm] + gly-asp-L [extracellular] + h2o [cytoplasm] → adp [cytoplasm] + gly-asp-L [cytoplasm] + h [cytoplasm] + pi [cytoplasm] | several | - | BG10844 or BG10843 or BG10846 or BG10845 | -
Dipeptide transport via ABC system (gly-pro-L) | atp [cytoplasm] + gly-pro-L [extracellular] + h2o [cytoplasm] → adp [cytoplasm] + gly-pro-L [cytoplasm] + h [cytoplasm] + pi [cytoplasm] | several | - | BG10844 or BG10843 or BG10846 or BG10845 | -
Dipeptide transport via ABC system (ala-gln) | ala-L-gln-L [extracellular] + atp [cytoplasm] + h2o [cytoplasm] → adp [cytoplasm] + ala-L-gln-L [cytoplasm] + h [cytoplasm] + pi [cytoplasm] | several | - | BG10844 or BG10846 or BG10843 or BG10845 | -
Dipeptide transport via ABC system (ala-glu) | ala-L-glu-L [extracellular] + atp [cytoplasm] + h2o [cytoplasm] → adp [cytoplasm] + ala-L-glu-L [cytoplasm] + h [cytoplasm] + pi [cytoplasm] | several | - | BG10844 or BG10846 or BG10843 or BG10845 | -
Dipeptide transport via ABC system (ala-gly) | L-alagly [extracellular] + atp [cytoplasm] + h2o [cytoplasm] → L-alagly [cytoplasm] + adp [cytoplasm] + h [cytoplasm] + pi [cytoplasm] | several | - | BG10844 or BG10843 or BG10846 or BG10845 | -
Dipeptide transport via ABC system (ala-his) | ala-L-his-L [extracellular] + atp [cytoplasm] + h2o [cytoplasm] → adp [cytoplasm] + ala-L-his-L [cytoplasm] + h [cytoplasm] + pi [cytoplasm] | several | - | BG10844 or BG10846 or BG10843 or BG10845 | -
Dipeptide transport via ABC system (ala-leu) | ala-L-leu-L [extracellular] + atp [cytoplasm] + h2o [cytoplasm] → adp [cytoplasm] + ala-L-leu-L [cytoplasm] + h [cytoplasm] + pi [cytoplasm] | several | - | BG10844 or BG10843 or BG10846 or BG10845 | -
Dipeptide transport via ABC system (ala-thr) | ala-L-Thr-L [extracellular] + atp [cytoplasm] + h2o [cytoplasm] → adp [cytoplasm] + ala-L-Thr-L [cytoplasm] + h [cytoplasm] + pi [cytoplasm] | several | - | BG10844 or BG10846 or BG10843 or BG10845 | -
Dipeptide transport via ABC system (gly-asn) | atp [cytoplasm] + gly-asn-L [extracellular] + h2o [cytoplasm] → adp [cytoplasm] + gly-asn-L [cytoplasm] + h [cytoplasm] + pi [cytoplasm] | several | - | BG10844 or BG10846 or BG10843 or BG10845 | -
Dipeptide transport via ABC system (gly-gln) | atp [cytoplasm] + gly-gln-L [extracellular] + h2o [cytoplasm] → adp [cytoplasm] + gly-gln-L [cytoplasm] + h [cytoplasm] + pi [cytoplasm] | several | - | BG10844 or BG10846 or BG10843 or BG10845 | -
ethanolamine transport in/out via proton symport | etha [extracellular] + h [extracellular] ⇌ etha [cytoplasm] + h [cytoplasm] | several | - | BG11894 | -
mercury transport | hg2 [extracellular] ⇌ hg2 [cytoplasm] | several | - | BG14107 | -
ornithine transport in via proton symport | h [extracellular] + orn-L [extracellular] → h [cytoplasm] + orn-L [cytoplasm] | several | - | BG14154 | -
Puromycin efflux  via ABC system | atp [cytoplasm] + h2o [cytoplasm] + pur [cytoplasm] → adp [cytoplasm] + h [cytoplasm] + pi [cytoplasm] + pur [extracellular] | several | - | BG12002 | -
L-valine transport in via proton symport | h [extracellular] + val-L [extracellular] → h [cytoplasm] + val-L [cytoplasm] | several | - | BG12573 or (BG11916 and BG11915) or BG11918 | -
D-xylose transport in via proton symport | h [extracellular] + xyl-D [extracellular] → h [cytoplasm] + xyl-D [cytoplasm] | several | - | BG11907 | -
zinc transport in via ABC system | atp [cytoplasm] + h2o [cytoplasm] + zn2 [extracellular] → adp [cytoplasm] + h [cytoplasm] + pi [cytoplasm] + zn2 [cytoplasm] | several | - | BG12763 or BG12764 or BG12765 | -
uridine transport in via proton symport | h [extracellular] + uri [extracellular] → h [cytoplasm] + uri [cytoplasm] | several | - | BG14047 or BG10984 or BG11150 | -
xanthine transport in/out via proton symport | h [extracellular] + xan [extracellular] ⇌ h [cytoplasm] + xan [cytoplasm] | several | - | BG11080 | -
maltose transport via ABC system | atp [cytoplasm] + h2o [cytoplasm] + malt [extracellular] → adp [cytoplasm] + h [cytoplasm] + malt [cytoplasm] + pi [cytoplasm] | several | - | BG12418 or BG12416 or BG12417 or BG12437 or BG12436 or BG12438 or BG12625 or BG12564 or BG12565 | -
molybdate transport via ABC system | atp [cytoplasm] + h2o [cytoplasm] + mobd [extracellular] → adp [cytoplasm] + h [cytoplasm] + mobd [cytoplasm] + pi [cytoplasm] | several | - | BG14093 or BG14094 or BG14095 | -
L-lysine transport out via proton antiport reversible | h [extracellular] + lys-L [cytoplasm] ⇌ h [cytoplasm] + lys-L [extracellular] | several | - | BG13100 | -
ammonium transport via diffusion | nh4 [extracellular] ⇌ nh4 [cytoplasm] | several | - | BG10869 | -
butanesulfonate transport via ABC system | atp [cytoplasm] + buts [extracellular] + h2o [cytoplasm] → adp [cytoplasm] + buts [cytoplasm] + h [cytoplasm] + pi [cytoplasm] | several | - | BG10657 or BG10656 or BG12232 | -
L-cysteine transport via ABC system | atp [cytoplasm] + cys-L [extracellular] + h2o [cytoplasm] → adp [cytoplasm] + cys-L [cytoplasm] + h [cytoplasm] + pi [cytoplasm] | several | - | - | -
L-cystine transport via ABC system | atp [cytoplasm] + cyst-L [extracellular] + h2o [cytoplasm] → adp [cytoplasm] + cyst-L [cytoplasm] + h [cytoplasm] + pi [cytoplasm] | several | - | - | -
Djenkolate transporter via ABC system | atp [cytoplasm] + djenk [extracellular] + h2o [cytoplasm] → adp [cytoplasm] + djenk [cytoplasm] + h [cytoplasm] + pi [cytoplasm] | several | - | - | -
ethanesulfonate transport via ABC system | atp [cytoplasm] + eths [extracellular] + h2o [cytoplasm] → adp [cytoplasm] + eths [cytoplasm] + h [cytoplasm] + pi [cytoplasm] | several | - | BG10657 or BG10656 or BG12232 | -
hexanesulfonate transport via ABC system | atp [cytoplasm] + h2o [cytoplasm] + hexs [extracellular] → adp [cytoplasm] + h [cytoplasm] + hexs [cytoplasm] + pi [cytoplasm] | several | - | BG10657 or BG10656 or BG12232 | -
Isethionate transport via ABC system | atp [cytoplasm] + h2o [cytoplasm] + istnt [extracellular] → adp [cytoplasm] + h [cytoplasm] + istnt [cytoplasm] + pi [cytoplasm] | several | - | BG10657 or BG10656 or BG12232 | -
lanthionine transport via ABC system | atp [cytoplasm] + h2o [cytoplasm] + lanth [extracellular] → adp [cytoplasm] + h [cytoplasm] + lanth [cytoplasm] + pi [cytoplasm] | several | - | - | -
cysteate transport via ABC system | Lcyst [extracellular] + atp [cytoplasm] + h2o [cytoplasm] → Lcyst [cytoplasm] + adp [cytoplasm] + h [cytoplasm] + pi [cytoplasm] | several | - | BG10657 or BG10656 or BG12232 | -
lipoic acid transport via ABC system | atp [cytoplasm] + h2o [cytoplasm] + lipt [extracellular] → adp [cytoplasm] + h [cytoplasm] + lipt [cytoplasm] + pi [cytoplasm] | several | - | - | -
L-methionine R-oxide transport via ABC system | atp [cytoplasm] + h2o [cytoplasm] + metox-R [extracellular] → adp [cytoplasm] + h [cytoplasm] + metox-R [cytoplasm] + pi [cytoplasm] | several | - | BG14013 or BG14015 or BG14014 or BG13887 or BG12604 or BG13886 or BG13884 or BG13885 | -
MOPS transport via ABC system | atp [cytoplasm] + h2o [cytoplasm] + mops [extracellular] → adp [cytoplasm] + h [cytoplasm] + mops [cytoplasm] + pi [cytoplasm] | several | - | BG10657 or BG10656 or BG12232 | -
methanesulfonate transport via ABC system | atp [cytoplasm] + h2o [cytoplasm] + mso3 [extracellular] → adp [cytoplasm] + h [cytoplasm] + mso3 [cytoplasm] + pi [cytoplasm] | several | - | BG10657 or BG10656 or BG12232 | -
sulfoacetate transport via ABC system | atp [cytoplasm] + h2o [cytoplasm] + sula [extracellular] → adp [cytoplasm] + h [cytoplasm] + pi [cytoplasm] + sula [cytoplasm] | several | - | BG10657 or BG10656 or BG12232 | -
thioglycolate transport via ABC system | atp [cytoplasm] + h2o [cytoplasm] + thiog [extracellular] → adp [cytoplasm] + h [cytoplasm] + pi [cytoplasm] + thiog [cytoplasm] | several | - | - | -
D-sorbitol transport in via proton symport | h [extracellular] + sbt-D [extracellular] → h [cytoplasm] + sbt-D [cytoplasm] | several | - | BG12795 | -
2-(hydroxymethyl)phenol transport in/out via proton symport | 2hxmp [extracellular] + h [extracellular] ⇌ 2hxmp [cytoplasm] + h [cytoplasm] | several | - | - | -
2-Phosphoglycolate transport in/out via proton symport | 2pglyc [extracellular] + h [extracellular] ⇌ 2pglyc [cytoplasm] + h [cytoplasm] | several | - | - | -
3'-AMP transport in/out via proton symport | 3amp [extracellular] + h [extracellular] ⇌ 3amp [cytoplasm] + h [cytoplasm] | several | - | - | -
3'-CMP transport in via proton symport | 3cmp [extracellular] + h [extracellular] ⇌ 3cmp [cytoplasm] + h [cytoplasm] | several | - | - | -
Guanosine 3'-phsophate transport in/out via proton symport | 3gmp [extracellular] + h [extracellular] ⇌ 3gmp [cytoplasm] + h [cytoplasm] | several | - | - | -
3-Phospho-D-glycerate transport in/out via proton symport | 3pg [extracellular] + h [extracellular] ⇌ 3pg [cytoplasm] + h [cytoplasm] | several | - | - | -
3'-UMP transport in via proton symport | 3ump [extracellular] + h [extracellular] ⇌ 3ump [cytoplasm] + h [cytoplasm] | several | - | - | -
6-Phospho-D-gluconate transport in/out via proton symport | 6pgc [extracellular] + h [extracellular] ⇌ 6pgc [cytoplasm] + h [cytoplasm] | several | - | - | -
L-arabinitol transport via passive diffusion | abt-L [extracellular] ⇌ abt-L [cytoplasm] | several | - | - | -
acetoacetate transport via proton symport | acac [extracellular] + h [extracellular] ⇌ acac [cytoplasm] + h [cytoplasm] | several | - | - | -
N-acetyl-D-mannosamine proton symport | acmana [extracellular] + h [extracellular] → acmana [cytoplasm] + h [cytoplasm] | several | - | - | -
N-acetylneuraminate proton symport | acnam [extracellular] + h [extracellular] → acnam [cytoplasm] + h [cytoplasm] | several | - | - | -
AMP transport in/out via proton symport | amp [extracellular] + h [extracellular] ⇌ amp [cytoplasm] + h [cytoplasm] | several | - | - | -
D-arabinose reversible transport | arab-D [extracellular] ⇌ arab-D [cytoplasm] | several | - | - | -
L-arginine phosphate transport in/out via proton symport | argp [extracellular] + h [extracellular] ⇌ argp [cytoplasm] + h [cytoplasm] | several | - | - | -
chorismate transport in/out via proton symport | chor [extracellular] + h [extracellular] ⇌ chor [cytoplasm] + h [cytoplasm] | several | - | - | -
L-Citrulline transport in via proton symport | citr-L [extracellular] + h [extracellular] → citr-L [cytoplasm] + h [cytoplasm] | several | - | - | -
CMP transport in/out via proton symport | cmp [extracellular] + h [extracellular] ⇌ cmp [cytoplasm] + h [cytoplasm] | several | - | - | -
Dextrin transport in via proton symport | dextrin [extracellular] + h [extracellular] → dextrin [cytoplasm] + h [cytoplasm] | several | - | - | -
Dihydroxyacetone transport via facilitated diffusion | dha [extracellular] ⇌ dha [cytoplasm] | several | - | - | -
dTMP transport in/out via proton symport | dtmp [extracellular] + h [extracellular] ⇌ dtmp [cytoplasm] + h [cytoplasm] | several | - | - | -
Fructose-6-phosphate transport via phosphate antiport | f6p [extracellular] + 2 pi [cytoplasm] → f6p [cytoplasm] + 2 pi [extracellular] | several | - | - | -
Glucose-1-phosphate transport via phosphate antiport | g1p [extracellular] + 2 pi [cytoplasm] → g1p [cytoplasm] + 2 pi [extracellular] | several | - | - | -
D-glucosamine 6-phosphate reversible uniport | gam6p [extracellular] ⇌ gam6p [cytoplasm] | several | - | - | -
D-glutamate transport in via proton symport | glu-D [extracellular] + h [extracellular] → glu-D [cytoplasm] + h [cytoplasm] | several | - | - | -
glyoxylate transport in via proton symport | glx [extracellular] + h [extracellular] → glx [cytoplasm] + h [cytoplasm] | several | - | - | -
Glycogen transport in | glycogen [extracellular] → glycogen [cytoplasm] | several | - | - | -
GMP transport in/out via proton symport | gmp [extracellular] + h [extracellular] ⇌ gmp [cytoplasm] + h [cytoplasm] | several | - | - | -
hydroquinone transport in/out via proton symport | h [extracellular] + hqn [extracellular] ⇌ h [cytoplasm] + hqn [cytoplasm] | several | - | - | -
D-malate transport in via proton symport | h [extracellular] + mal-D [extracellular] → h [cytoplasm] + mal-D [cytoplasm] | several | - | - | -
MAN1P transport in/out via proton symport | h [extracellular] + man1p [extracellular] ⇌ h [cytoplasm] + man1p [cytoplasm] | several | - | - | -
MAN6P transport in/out via proton symport | h [extracellular] + man6p [extracellular] ⇌ h [cytoplasm] + man6p [cytoplasm] | several | - | - | -
Nicotinic acid uptake | nac [extracellular] → nac [cytoplasm] | several | - | - | -
O2 transport in via diffusion | o2 [extracellular] ⇌ o2 [cytoplasm] | several | - | - | -
Palatinose transport in via proton symport | h [extracellular] + pala [extracellular] → h [cytoplasm] + pala [cytoplasm] | several | - | - | -
Phosphoenolpyruvate transport in via proton symport | h [extracellular] + pep [extracellular] ⇌ h [cytoplasm] + pep [cytoplasm] | several | - | - | -
arbutin transport via PEP:Pyr PTS | arbt [extracellular] + pep [cytoplasm] → arbt6p [cytoplasm] + pyr [cytoplasm] | several | - | BG10200 or BG10934 or BG10201 | -
D-mannose transport via PEP:Pyr PTS | man [extracellular] + pep [cytoplasm] → man6p [cytoplasm] + pyr [cytoplasm] | several | - | BG10200 or BG10201 or BG13176 | -
sucrose transport via PEP:Pyr PTS | pep [cytoplasm] + sucr [extracellular] → pyr [cytoplasm] + suc6p [cytoplasm] | several | - | BG10200 or BG11567 or BG10201 or BG10200 or BG10595 or BG10201 | -
D-glucose transport via PEP:Pyr PTS | glc-D [extracellular] + pep [cytoplasm] → g6p [cytoplasm] + pyr [cytoplasm] | several | - | BG10200 or BG10198 or BG10201 | -
D-glucosamine transport via PEP:Pyr PTS | gam [extracellular] + pep [cytoplasm] → gam6p [cytoplasm] + pyr [cytoplasm] | several | - | BG10200 or BG11014 or BG10201 | -
N-Acetyl-D-glucosamine transport via PEP:Pyr PTS | acgam [extracellular] + pep [cytoplasm] → acgam6p [cytoplasm] + pyr [cytoplasm] | several | - | BG10200 or BG12941 or BG10201 | -
D-fructose transport via PEP:Pyr PTS | fru [extracellular] + pep [cytoplasm] → f1p [cytoplasm] + pyr [cytoplasm] | several | - | BG10200 or BG10316 or BG10317 or BG10319 or BG10201 or BG10318 or BG10200 or BG11938 or BG10201 | -
maltose transport via PEP:Pyr PTS | malt [extracellular] + pep [cytoplasm] → malt6p [cytoplasm] + pyr [cytoplasm] | several | - | BG10200 or BG11848 or BG10201 | -
Galactitol transport via PEP:Pyr PTS | galt [extracellular] + pep [cytoplasm] → galt1p [cytoplasm] + pyr [cytoplasm] | several | - | - | -
propionate transport in/out via proton symport | h [extracellular] + ppa [extracellular] ⇌ h [cytoplasm] + ppa [cytoplasm] | several | - | - | -
D-O-Phosphoserine transport in/out via proton symport | h [extracellular] + pser-D [extracellular] ⇌ h [cytoplasm] + pser-D [cytoplasm] | several | - | - | -
O-Phospho-L-serine transport in via proton symport | h [extracellular] + pser-L [extracellular] ⇌ h [cytoplasm] + pser-L [cytoplasm] | several | - | - | -
Raffinose transport in via proton symport | h [extracellular] + raffin [extracellular] → h [cytoplasm] + raffin [cytoplasm] | several | - | - | -
L-sorbose reversible transport | srb-L [extracellular] ⇌ srb-L [cytoplasm] | several | - | - | -
TMP transport in/out via proton symport | h [extracellular] + tmp [extracellular] ⇌ h [cytoplasm] + tmp [cytoplasm] | several | - | - | -
UMP transport in via proton symport | h [extracellular] + ump [extracellular] ⇌ h [cytoplasm] + ump [cytoplasm] | several | - | - | -
succinate dehydrogenase | fadh2 [cytoplasm] + 2 h [extracellular] + mqn7 [cytoplasm] → fad [cytoplasm] + 2 h [cytoplasm] + mql7 [cytoplasm] | several | - | BG10353 and BG10352 and BG10351 | -
cytochrome-c reductase (menaquinol 7: 3 protons) | 2 ficytc [cytoplasm] + h [cytoplasm] + mql7 [cytoplasm] → 2 focytc [cytoplasm] + 3 h [extracellular] + mqn7 [cytoplasm] | several | - | BG11327 and BG11326 and BG11325 | -
menaquinol oxidase (7:1 protons) | 2 h [cytoplasm] + mql7 [cytoplasm] + 0.5 o2 [cytoplasm] → h2o [cytoplasm] + 2 h [extracellular] + mqn7 [cytoplasm] | several | - | (BG13858 and BG13857) or (BG11926 and BG11925) | -
menauinol oxidase (7:2 protons) | 4 h [cytoplasm] + mql7 [cytoplasm] + 0.5 o2 [cytoplasm] → h2o [cytoplasm] + 4 h [extracellular] + mqn7 [cytoplasm] | several | - | BG10585 and BG10586 and BG10584 and BG10583 | -
D-ribose transport out via ABC system | atp [cytoplasm] + h2o [cytoplasm] + rib-D [cytoplasm] → adp [cytoplasm] + h [cytoplasm] + pi [cytoplasm] + rib-D [extracellular] | several | - | BG10880 or BG10879 or BG10881 or BG10878 | -
D-ribose transport via ABC system | atp [cytoplasm] + h2o [cytoplasm] + rib-D [extracellular] → adp [cytoplasm] + h [cytoplasm] + pi [cytoplasm] + rib-D [cytoplasm] | several | - | BG10880 or BG10879 or BG10881 or BG10878 | -
cadminum transport out via antiport | cd2 [cytoplasm] + h [extracellular] + k [extracellular] → cd2 [extracellular] + h [cytoplasm] + k [cytoplasm] | several | - | BG11931 | -
potassium transport out via proton antiport | h [extracellular] + k [cytoplasm] → h [cytoplasm] + k [extracellular] | several | - | BG12355 or BG12343 or BG12345 or BG12344 or BG12357 or BG12356 | -
potassium transport via voltage-gated ion channel | k [extracellular] ⇌ k [cytoplasm] | several | - | BG12369 | -
citrate transport in via Mg complex | cit [extracellular] + h [extracellular] + mg2 [extracellular] → cit [cytoplasm] + h [cytoplasm] + mg2 [cytoplasm] | several | - | BG11832 | -
magnesium transport in/out via permease (no H+) | mg2 [cytoplasm] ⇌ mg2 [extracellular] | several | - | BG11075 or BG12913 or BG13256 | -
isocitrate transport in via Mg complex | h [extracellular] + icit [extracellular] + mg2 [extracellular] → h [cytoplasm] + icit [cytoplasm] + mg2 [cytoplasm] | several | - | BG11832 | -
citrate transport in via Ca complex | ca2 [extracellular] + cit [extracellular] + h [extracellular] → ca2 [cytoplasm] + cit [cytoplasm] + h [cytoplasm] | several | - | BG11832 or BG11146 | -
calcium transport in/out via proton antiporter | ca2 [cytoplasm] + h [extracellular] ⇌ ca2 [extracellular] + h [cytoplasm] | several | - | BG12922 | -
nitrite transport out via proton antiport | h [extracellular] + no2 [cytoplasm] → h [cytoplasm] + no2 [extracellular] | several | - | BG11342 or BG10594 | -
nitrite transport in via proton symport | h [extracellular] + no2 [extracellular] → h [cytoplasm] + no2 [cytoplasm] | several | - | BG10594 | -
Na+/glutamate symport | glu-L [extracellular] + na1 [extracellular] → glu-L [cytoplasm] + na1 [cytoplasm] | several | - | BG11590 or BG12595 | -
sodium transport out via proton antiport | h [extracellular] + na1 [cytoplasm] → h [cytoplasm] + na1 [extracellular] | several | - | BG14098 or BG13146 or BG14181 or BG12344 or BG12343 or BG12356 or BG12355 or BG12997 or BG12345 or BG13044 or BG12357 | -
Bile acid transport in via sodium symport | bilea [extracellular] + na1 [extracellular] → bilea [cytoplasm] + na1 [cytoplasm] | several | - | BG13529 | -
malate-H+/Na+-lactate antiporter | 2 h [extracellular] + lac-L [cytoplasm] + mal-L [extracellular] + na1 [cytoplasm] → 2 h [cytoplasm] + lac-L [extracellular] + mal-L [cytoplasm] + na1 [extracellular] | several | - | BG11763 | -
L-lactate reversible transport via proton symport | h [extracellular] + lac-L [extracellular] ⇌ h [cytoplasm] + lac-L [cytoplasm] | several | - | BG11875 or BG12001 | -
acetoin efflux  via ABC system | actn-R [cytoplasm] + atp [cytoplasm] + h2o [cytoplasm] → actn-R [extracellular] + adp [cytoplasm] + h [cytoplasm] + pi [cytoplasm] | several | - | BG13916 or BG13912 or BG13915 or BG13913 or BG13914 | -
acetoin transport via ABC system | actn-R [extracellular] + atp [cytoplasm] + h2o [cytoplasm] → actn-R [cytoplasm] + adp [cytoplasm] + h [cytoplasm] + pi [cytoplasm] | several | - | BG13916 or BG13912 or BG13915 or BG13913 or BG13914 | -

Genes: BG10353, BG10352, BG10351, BG11327, BG11326, BG11325, BG13858, BG13857, BG11926, BG11925, BG10585, BG10586, BG10584, BG10583, BG12075, BG12951, BG10624, BG10933, BG14154, BG11379, BG11375, BG11376, BG11378, BG11377, BG11186, BG11187, BG11185, BG11485, BG11487, BG11488, BG11486, BG10645, BG11328, BG12637, BG12638, BG12640, BG12639, BG11370, BG11372, BG11371, BG11958, BG12849, BG12851, BG12850, BG10880, BG10879, BG10881, BG10878, BG11093, BG12635, BG12634, BG12636, BG12633, BG11160, BG14013, BG14015, BG14014, BG13887, BG12604, BG13886, BG13884, BG13885, BG11931, BG11907, BG12546, BG10200, BG10934, BG10201, BG11832, BG11146, BG11562, BG13377, BG12411, BG13210, BG10844, BG10846, BG10843, BG10845, BG10186, BG13176, BG11567, BG10595, BG14141, BG14143, BG14142, BG11878, BG11390, BG11389, BG11391, BG13854, BG13853, BG13851, BG13852, BG11798, BG12752, BG13784, BG11342, BG10594, BG10198, BG11014, BG12941, BG14105, BG13325, BG12046, BG14106, BG12355, BG12343, BG12345, BG12344, BG12357, BG12356, BG13075, BG10577, BG12983, BG10984, BG14047, BG11150, BG10316, BG10317, BG10319, BG10318, BG11938, BG13554, BG10650, BG11399, BG10828, BG12956, BG12957, BG12954, BG12955, BG12035, BG12036, BG12034, BG12037, BG12922, BG12369, BG11303, BG12148, BG12527, BG12811, BG13864, BG12548, BG11728, BG11727, BG11729, BG11912, BG11911, BG11910, BG11894, BG11590, BG12595, BG14107, BG12002, BG11075, BG12913, BG13256, BG12573, BG11916, BG11915, BG11918, BG12763, BG12764, BG12765, BG11080, BG11848, BG12418, BG12416, BG12417, BG12437, BG12436, BG12438, BG12625, BG12564, BG12565, BG14093, BG14094, BG14095, BG13529, BG13100, BG14098, BG13146, BG14181, BG12997, BG13044, BG10869, BG11875, BG12001, BG10657, BG10656, BG12232, BG12795, BG11763, BG13916, BG13912, BG13915, BG13913, BG13914

Subsystem: Transport